# DNA replication - Treponema pallidum subsp. pallidum Mexico A
KEGG pathway tpo03030
Organism: Treponema pallidum subsp. pallidum Mexico A (Prokaryotes > Bacteria > Spirochaetota > Treponema)
Genes are placed on KEGG's reference pathway by orthology. The organism may not use every step.
Class: Genetic Information Processing > Replication and repair

A complex network of interacting proteins and enzymes is required for DNA replication. Generally, DNA replication follows a multistep enzymatic pathway. At the DNA replication fork, a DNA helicase (DnaB or MCM complex) precedes the DNA synthetic machinery and unwinds the duplex parental DNA in cooperation with the SSB or RPA. On the leading strand, replication occurs continuously in a 5 to 3 direction, whereas on the lagging strand, DNA replication occurs discontinuously by synthesis and joining of short Okazaki fragments. In prokaryotes, the leading strand replication apparatus consists of a DNA polymerase (pol III core), a sliding clamp (beta), and a clamp loader (gamma delta complex). The DNA primase (DnaG) is needed to form RNA primers. Normally, during replication of the lagging-strand DNA template, an RNA primer is removed either by an RNase H or by the 5 to 3 exonuclease activity of DNA pol I, and the DNA ligase joins the Okazaki fragments. In eukaryotes, three DNA polymerases (alpha, delta, and epsilon) have been identified. DNA primase forms a permanent complex with DNA polymerase alpha. PCNA and RFC function as a clamp and a clamp loader. FEN 1 and RNase H1 remove the RNA from the Okazaki fragments and DNA ligase I joins the DNA.

## Genes
  dnaQ (TPAMA_0643): DNA-directed DNA polymerase III epsilon subunit [K02342; EC 2.7.7.7]
  dnaE (TPAMA_0669): DNA-directed DNA polymerase III alpha subunit [K02337; EC 2.7.7.7]
  dnaZX1 (TPAMA_0521): DNA-directed DNA polymerase III gamma and tau subunits [K02343; EC 2.7.7.7]
  dnaZX2 (TPAMA_1005): DNA-directed DNA polymerase III gamma and tau subunits [K02343; EC 2.7.7.7]
  holA (TPAMA_0587): DNA-directed DNA polymerase III delta subunit [K02340; EC 2.7.7.7]
  dnaN (TPAMA_0002): DNA-directed DNA polymerase III beta subunit [K02338; EC 2.7.7.7]
  dnaB (TPAMA_0058): replicative DNA helicase DnaB [K02314; EC 5.6.2.3]
  dnaG (TPAMA_0492): DNA primase [K02316; EC 2.7.7.101]
  ssb1 (TPAMA_0062): single-strand DNA-binding protein [K03111]
  ssb2 (TPAMA_0310): putative single-stranded DNA-binding protein [K03111]
  rnhA (TPAMA_0353): ribonuclease H [K03469; EC 3.1.26.4]
  lig (TPAMA_0634): DNA ligase (NAD(+)) [K01972; EC 6.5.1.2]
